Murein Recycling in Escherichia coli str. K-12 substr. MG1655
Subsystem of Model Exported from COBRA Toolbox (bossben/Virginia-iGEM-2019), a genome-scale metabolic model of Escherichia coli str. K-12 substr. MG1655. It holds 38 reactions and 40 genes.

1. D-alanine-D-alanine dipeptidase, EC 3.4.13.22
   H2O + D-Alanyl-D-alanine -> 2 D-Alanine  (cytoplasm)
   Genes: ddpX [b1488]

2. Murein D,D-endopeptidase (murein5px4p) (periplasm)
   H2O + Two disacharide linked murein units, pentapeptide crosslinked tetrapeptide (A2pm->D-ala) (middle of chain) -> Two linked disacharide pentapeptide and tetrapeptide murein units (uncrosslinked, middle of chain)  (periplasm)
   Genes: dacB [b3182] or mepA [b2328] or pbpG [b2134] or mepS [b2175] or ampH [b0376] or mepH [b1655] or mepM [b1856]

3. Murein D,D-endopeptidase (murein4px4px4p) (periplasm)
   H2O + Three disacharide linked murein units (tetrapeptide crosslinked tetrapeptide (A2pm->D-ala) & tetrapeptide corsslinked tetrapeptide (A2pm->D-ala)) (middle of chain) -> Three disacharide linked murein units (tetrapeptide crosslinked tetrapeptide (A2pm->D-ala), one uncrosslinked tetrapaptide) (middle of chain)  (periplasm)
   Genes: dacB [b3182] or mepA [b2328] or pbpG [b2134] or ampH [b0376] or mepS [b2175] or mepH [b1655] or mepM [b1856]

4. Murein lytic transglycosylase (murein4px4p4p) (periplasm)
   Three disacharide linked murein units (tetrapeptide crosslinked tetrapeptide (A2pm->D-ala), one uncrosslinked tetrapaptide) (middle of chain) -> N-Acetyl-D-glucosamine(anhydrous)N-Acetylmuramyl-tetrapeptide + Two disacharide linked murein units, tetrapeptide corsslinked tetrapeptide (A2pm->D-ala) (middle of chain)  (periplasm)
   Genes: slt [b4392] or mltA [b2813] or mltB [b2701] or emtA [b1193] or mltC [b2963] or mltF [b2558] or mltD [b0211] or mltG [b1097]

5. N-Acetyl-D-glucosamine(anhydrous)N-Acetylmuramyl-tetrapeptide amidase (periplasm)
   H2O + N-Acetyl-D-glucosamine(anhydrous)N-Acetylmuramyl-tetrapeptide -> L-alanine-D-glutamate-meso-2,6-diaminoheptanedioate-D-alanine + N-Acetyl-D-glucosamine(anhydrous)N-Acetylmuramic acid  (periplasm)
   Genes: amiC [b2817] or amiB [b4169] or amiA [b2435] or amiD [b0867]

6. Tetrapeptide (LalaDgluMdapDala) transport via ABC system (periplasm)
   ATP [cytoplasm] + H2O [cytoplasm] + L-alanine-D-glutamate-meso-2,6-diaminoheptanedioate-D-alanine [periplasm] -> H+ [cytoplasm] + ADP [cytoplasm] + Phosphate [cytoplasm] + L-alanine-D-glutamate-meso-2,6-diaminoheptanedioate-D-alanine [cytoplasm]
   Genes: (oppA [b1243] and oppF [b1247] and oppB [b1244] and oppC [b1245] and oppD [b1246]) or (yejA [b2177] and yejF [b2180] and yejB [b2178] and yejE [b2179])

7. Tetrapeptide L,D-carboxypeptidase
   L-alanine-D-glutamate-meso-2,6-diaminoheptanedioate-D-alanine + H2O -> D-Alanine + L-alanine-D-glutamate-meso-2,6-diaminoheptanedioate  (cytoplasm)
   Genes: ldcA [b1192]

8. L-alanyl-gamma-D-glutamyl-meso-diaminopimelate hydrolase
   H2O + L-alanine-D-glutamate-meso-2,6-diaminoheptanedioate -> Meso-2,6-Diaminoheptanedioate + L-alanine-D-glutamate  (cytoplasm)
   Genes: mpaA [b1326]

9. L-alanyl-gamma-glutamate epimerase, EC 5.1.1.20
   L-alanine-D-glutamate <-> L-alanine-L-glutamate  (cytoplasm)
   Genes: ycjG [b1325]

10. L-alanyl-gamma-L-glutamate peptidase, EC 3.4.13.18
   H2O + L-alanine-L-glutamate -> L-Glutamate + L-Alanine  (cytoplasm)
   Genes: pepD [b0237]

11. UDP-N-acetylmuramate:L-alanyl-gamma-D-glutamyl-meso-diaminopimelate ligase
   UDP-N-acetylmuramate + ATP + L-alanine-D-glutamate-meso-2,6-diaminoheptanedioate -> H+ + ADP + Phosphate + UDP-N-acetylmuramoyl-L-alanyl-D-gamma-glutamyl-meso-2,6-diaminopimelate  (cytoplasm)
   Genes: mpl [b4233]

12. UDP-N-acetylmuramate:L-alanyl-gamma-D-glutamyl-meso-diaminopimelate-D-alanine ligase
   UDP-N-acetylmuramate + ATP + L-alanine-D-glutamate-meso-2,6-diaminoheptanedioate-D-alanine -> H+ + ADP + Phosphate + UDP-N-acetylmuramoyl-L-alanyl-D-gamma-glutamyl-meso-2,6-diaminopimelate-D-alanine  (cytoplasm)
   Genes: mpl [b4233]

13. UDP-N-acetylmuramoyl-L-alanyl-D-gamma-glutamyl-meso-2,6-diaminopimelate-D-alanine L,D-carboxypeptidase
   UDP-N-acetylmuramoyl-L-alanyl-D-gamma-glutamyl-meso-2,6-diaminopimelate-D-alanine + H2O -> UDP-N-acetylmuramoyl-L-alanyl-D-gamma-glutamyl-meso-2,6-diaminopimelate + D-Alanine  (cytoplasm)
   Genes: ldcA [b1192]

14. Tetrapeptide L,D-carboxypeptidase (periplasm)
   H2O + L-alanine-D-glutamate-meso-2,6-diaminoheptanedioate-D-alanine -> L-alanine-D-glutamate-meso-2,6-diaminoheptanedioate + D-Alanine  (periplasm)
   Genes: mepS [b2175]

15. Tripeptide (LalaDgluMdap) transport via ABC system (periplasm)
   L-alanine-D-glutamate-meso-2,6-diaminoheptanedioate [periplasm] + ATP [cytoplasm] + H2O [cytoplasm] -> H+ [cytoplasm] + ADP [cytoplasm] + Phosphate [cytoplasm] + L-alanine-D-glutamate-meso-2,6-diaminoheptanedioate [cytoplasm]
   Genes: (oppC [b1245] and oppF [b1247] and oppB [b1244] and mppA [b1329] and oppD [b1246]) or (yejA [b2177] and yejF [b2180] and yejB [b2178] and yejE [b2179]) or (oppC [b1245] and oppF [b1247] and oppD [b1246] and oppB [b1244] and oppA [b1243])

16. GlcNAc-anhMurNAc transport in via proton symport (periplasm)
   H+ [periplasm] + N-Acetyl-D-glucosamine(anhydrous)N-Acetylmuramic acid [periplasm] -> H+ [cytoplasm] + N-Acetyl-D-glucosamine(anhydrous)N-Acetylmuramic acid [cytoplasm]
   Genes: ampG [b0433]

17. N-Acetyl-D-glucosamine(anhydrous)N-Acetylmuramyl beta -1,4-N-acetylglucosaminidase
   H2O + N-Acetyl-D-glucosamine(anhydrous)N-Acetylmuramic acid -> N-Acetyl-D-glucosamine + 1,6-anhydrous-N-Acetylmuramate  (cytoplasm)
   Genes: nagZ [b1107]

18. N-acetylglucosamine kinase, EC 2.7.1.59
   ATP + N-Acetyl-D-glucosamine -> H+ + N-Acetyl-D-glucosamine 6-phosphate + ADP  (cytoplasm)
   Genes: nagK [b1119]

19. 1,6-anhydrous-N-Acetylmuramate kinase
   ATP + H2O + 1,6-anhydrous-N-Acetylmuramate -> H+ + N-acetylmuramate 6-phosphate + ADP  (cytoplasm)
   Genes: anmK [b1640]

20. GlcNAc-anhMurNAc tetrapeptide transport in via proton symport (periplasm)
   H+ [periplasm] + N-Acetyl-D-glucosamine(anhydrous)N-Acetylmuramyl-tetrapeptide [periplasm] -> H+ [cytoplasm] + N-Acetyl-D-glucosamine(anhydrous)N-Acetylmuramyl-tetrapeptide [cytoplasm]
   Genes: ampG [b0433]

21. N-Acetyl-D-glucosamine(anhydrous)N-Acetylmuramyl-tetrapeptide amidase
   N-Acetyl-D-glucosamine(anhydrous)N-Acetylmuramyl-tetrapeptide + H2O -> L-alanine-D-glutamate-meso-2,6-diaminoheptanedioate-D-alanine + N-Acetyl-D-glucosamine(anhydrous)N-Acetylmuramic acid  (cytoplasm)
   Genes: ampD [b0110]

22. N-Acetyl-D-glucosamine(anhydrous)N-Acetylmuramyl-tetrapeptide L,D-carboxypeptidase
   N-Acetyl-D-glucosamine(anhydrous)N-Acetylmuramyl-tetrapeptide + H2O -> N-Acetyl-D-glucosamine(anhydrous)N-Acetylmuramyl-tripeptide + D-Alanine  (cytoplasm)
   Genes: ldcA [b1192]

23. N-Acetyl-D-glucosamine(anhydrous)N-Acetylmuramyl-tripeptide amidase
   N-Acetyl-D-glucosamine(anhydrous)N-Acetylmuramyl-tripeptide + H2O -> N-Acetyl-D-glucosamine(anhydrous)N-Acetylmuramic acid + L-alanine-D-glutamate-meso-2,6-diaminoheptanedioate  (cytoplasm)
   Genes: ampD [b0110]

24. N-Acetyl-D-glucosamine(anhydrous)N-Acetylmuramyl-tripeptide beta -1,4-N-acetylglucosaminidase
   N-Acetyl-D-glucosamine(anhydrous)N-Acetylmuramyl-tripeptide + H2O -> 1,6-anhydrous-N-Acetylmuramyl-tripeptide + N-Acetyl-D-glucosamine  (cytoplasm)
   Genes: nagZ [b1107]

25. Anhydrous-N-Acetylmuramyl-tripeptide amidase
   1,6-anhydrous-N-Acetylmuramyl-tripeptide + H2O -> 1,6-anhydrous-N-Acetylmuramate + L-alanine-D-glutamate-meso-2,6-diaminoheptanedioate  (cytoplasm)
   Genes: ampD [b0110]

26. N-Acetyl-D-glucosamine(anhydrous)N-Acetylmuramyl-tetrapeptide beta -1,4-N-acetylglucosaminidase
   N-Acetyl-D-glucosamine(anhydrous)N-Acetylmuramyl-tetrapeptide + H2O -> N-Acetyl-D-glucosamine + 1,6-anhydrous-N-Acetylmuramyl-tetrapeptide  (cytoplasm)
   Genes: nagZ [b1107]

27. Anhydrous-N-Acetylmuramyl-tetrapeptide L,D-carboxypeptidase
   1,6-anhydrous-N-Acetylmuramyl-tetrapeptide + H2O -> 1,6-anhydrous-N-Acetylmuramyl-tripeptide + D-Alanine  (cytoplasm)
   Genes: ldcA [b1192]

28. Anhydrous-N-Acetylmuramyl-tetrapeptide amidase
   1,6-anhydrous-N-Acetylmuramyl-tetrapeptide + H2O -> L-alanine-D-glutamate-meso-2,6-diaminoheptanedioate-D-alanine + 1,6-anhydrous-N-Acetylmuramate  (cytoplasm)
   Genes: ampD [b0110]

29. N-Acetyl-D-glucosamine(anhydrous)N-Acetylmuramyl-tetrapeptide L,D-carboxypeptidase (periplasmic)
   H2O + N-Acetyl-D-glucosamine(anhydrous)N-Acetylmuramyl-tetrapeptide -> N-Acetyl-D-glucosamine(anhydrous)N-Acetylmuramyl-tripeptide + D-Alanine  (periplasm)
   Genes: mepS [b2175]

30. GlcNAc-anhMurNAc tripeptide transport in via proton symport (periplasm)
   H+ [periplasm] + N-Acetyl-D-glucosamine(anhydrous)N-Acetylmuramyl-tripeptide [periplasm] -> H+ [cytoplasm] + N-Acetyl-D-glucosamine(anhydrous)N-Acetylmuramyl-tripeptide [cytoplasm]
   Genes: ampG [b0433]

31. N-Acetyl-D-glucosamine(anhydrous)N-Acetylmuramyl-tripeptide amidase (periplasm)
   H2O + N-Acetyl-D-glucosamine(anhydrous)N-Acetylmuramyl-tripeptide -> L-alanine-D-glutamate-meso-2,6-diaminoheptanedioate + N-Acetyl-D-glucosamine(anhydrous)N-Acetylmuramic acid  (periplasm)
   Genes: amiB [b4169] or amiA [b2435] or amiC [b2817] or amiD [b0867]

32. Murein D,D-endopeptidase (murein4px4p) (periplasm)
   H2O + Two disacharide linked murein units, tetrapeptide corsslinked tetrapeptide (A2pm->D-ala) (middle of chain) -> Two linked disacharide tetrapeptide murein units (uncrosslinked, middle of chain)  (periplasm)
   Genes: dacB [b3182] or mepA [b2328] or pbpG [b2134] or mepH [b1655] or mepM [b1856] or mepS [b2175] or ampH [b0376]

33. Murein lytic transglycosylase (murein4p4p) (periplasm)
   Two linked disacharide tetrapeptide murein units (uncrosslinked, middle of chain) -> 2 N-Acetyl-D-glucosamine(anhydrous)N-Acetylmuramyl-tetrapeptide  (periplasm)
   Genes: mltC [b2963] or slt [b4392] or mltA [b2813] or mltB [b2701] or emtA [b1193] or mltF [b2558] or mltD [b0211] or mltG [b1097]

34. Murein L,D-endopeptidase (murein3px3p) (periplasm)
   H2O + Two disacharide linked murein units, tripeptide crosslinked tripeptide (A2pm->A2pm) (middle of chain) -> Two linked disacharide tripeptide murein units (uncrosslinked, middle of chain)  (periplasm)
   Genes: mepA [b2328]

35. Murein lytic transglycosylase (murein3p3p) (periplasm)
   Two linked disacharide tripeptide murein units (uncrosslinked, middle of chain) -> 2 N-Acetyl-D-glucosamine(anhydrous)N-Acetylmuramyl-tripeptide  (periplasm)
   Genes: slt [b4392] or mltA [b2813] or mltB [b2701] or emtA [b1193] or mltC [b2963] or mltF [b2558] or mltD [b0211] or mltG [b1097]

36. Murein L,D-endopeptidase (murein5px3p) (periplasm)
   H2O + Two disacharide linked murein units, pentapeptide corsslinked tripeptide (A2pm->A2pm) (middle of chain) -> Two linked disacharide pentapeptide and tripeptide murein units (uncrosslinked, middle of chain)  (periplasm)
   Genes: mepA [b2328]

37. Murein D,D-endopeptidase (murein3px4p) (periplasm)
   Two disacharide linked murein units, tripeptide crosslinked tetrapeptide (A2pm->D-ala) (middle of chain) + H2O -> Two linked disacharide tetrapeptide and tripeptide murein units (uncrosslinked, middle of chain)  (periplasm)
   Genes: dacB [b3182] or mepA [b2328] or pbpG [b2134] or mepH [b1655] or mepM [b1856] or mepS [b2175] or ampH [b0376]

38. Murein lytic transglycosylase (murein4p3p) (periplasm)
   Two linked disacharide tetrapeptide and tripeptide murein units (uncrosslinked, middle of chain) -> N-Acetyl-D-glucosamine(anhydrous)N-Acetylmuramyl-tetrapeptide + N-Acetyl-D-glucosamine(anhydrous)N-Acetylmuramyl-tripeptide  (periplasm)
   Genes: mltC [b2963] or slt [b4392] or mltA [b2813] or mltB [b2701] or emtA [b1193] or mltF [b2558] or mltD [b0211] or mltG [b1097]

Genes: nagK, mpaA, ycjG, ampD, pepD, amiC, amiB, amiA, amiD, ldcA, oppC, oppF, oppB, mppA, oppD, yejA, yejF, yejB, yejE, oppA, ampG, mepS, anmK, nagZ, ddpX, slt, mltA, mltB, emtA, mltC, mltF, mltD, mltG, dacB, mepA, pbpG, ampH, mepH, mepM, mpl